A KEGG organism pathway
Organism: Bacillus weihaiensis (Prokaryotes > Bacteria > Bacilli > Bacillus) (part 4 of 8)
Derived from the reference map by orthology, which does not show that the pathway is active here.

## Reaction sequence 43 (genes listed for only part of it)
Step 1: Acetyl-CoA <=> Malonyl-CoA. ATP + Acetyl-CoA + HCO3- <=> ADP + Orthophosphate + Malonyl-CoA (R00742, EC 6.4.1.2). Catalysed by acetyl-CoA carboxylase, biotin carboxylase subunit: A9C19_06650, A9C19_08855; acetyl-CoA carboxylase carboxyl transferase subunit alpha: A9C19_04740; acetyl-CoA carboxylase carboxyl transferase subunit beta: A9C19_04735; acetyl-CoA carboxylase biotin carboxyl carrier protein: A9C19_06645, A9C19_08835.
Step 2: Malonyl-CoA <=> Malonyl-[acyl-carrier protein]. Malonyl-CoA + Acyl-carrier protein <=> CoA + Malonyl-[acyl-carrier protein] (R01626, EC 2.3.1.39). Catalysed by [acyl-carrier-protein] S-malonyltransferase: A9C19_11275.
Step 3: From the substrate of step 1: Acetyl-CoA <=> Acetyl-[acyl-carrier protein]. Reaction R01624. No gene is listed for this step.
Step 4: Acetyl-[acyl-carrier protein] + Malonyl-[acyl-carrier protein] <=> Acetoacetyl-[acp]. Reaction R04355 (A9C19_08745, A9C19_14930, A9C19_16385), as in step 1 of reaction sequence 1.
* Alternative to steps 3-4: Acetyl-CoA + Malonyl-[acyl-carrier protein] <=> Acetoacetyl-[acp]. Acetyl-CoA + Malonyl-[acyl-carrier protein] <=> Acetoacetyl-[acp] + CoA + CO2 (R10707, EC 2.3.1.180). Catalysed by 3-oxoacyl-[acyl-carrier-protein] synthase III: A9C19_14935, A9C19_16925.

## Reaction sequence 44
Step 1: L-Ornithine <=> L-Glutamate 5-semialdehyde. L-Ornithine + 2-Oxoglutarate <=> L-Glutamate 5-semialdehyde + L-Glutamate (R00667, EC 2.6.1.13). Catalysed by ornithine--oxo-acid transaminase: A9C19_13550.
Step 2: L-Glutamate 5-semialdehyde <=> (S)-1-Pyrroline-5-carboxylate. L-Glutamate 5-semialdehyde <=> (S)-1-Pyrroline-5-carboxylate + H2O (R03314). Non-enzymatic.
Step 3: (S)-1-Pyrroline-5-carboxylate <=> L-Proline. L-Proline + NAD+ <=> (S)-1-Pyrroline-5-carboxylate + NADH + H+ (R01248, EC 1.5.1.2). Catalysed by pyrroline-5-carboxylate reductase: A9C19_06975, A9C19_08365, A9C19_13065. Alternatively: L-Proline + NADP+ <=> (S)-1-Pyrroline-5-carboxylate + NADPH + H+ (R01251, EC 1.5.1.2). Catalysed by pyrroline-5-carboxylate reductase: A9C19_06975, A9C19_08365, A9C19_13065.
Step 4: L-Proline <=> (S)-1-Pyrroline-5-carboxylate. L-Proline + Quinone <=> (S)-1-Pyrroline-5-carboxylate + Hydroquinone (R01253, EC 1.5.5.2). Catalysed by proline dehydrogenase: A9C19_02780, A9C19_13845.

## Reaction sequence 45
Step 1: 5-(2-Hydroxyethyl)-4-methylthiazole <=> 4-Methyl-5-(2-phosphooxyethyl)thiazole. ATP + 5-(2-Hydroxyethyl)-4-methylthiazole <=> ADP + 4-Methyl-5-(2-phosphooxyethyl)thiazole (R04448, EC 2.7.1.50). Catalysed by hydroxyethylthiazole kinase: A9C19_13760.
Step 2: New starting compound: 4-Amino-5-hydroxymethyl-2-methylpyrimidine <=> 4-Amino-2-methyl-5-(phosphooxymethyl)pyrimidine. ATP + 4-Amino-5-hydroxymethyl-2-methylpyrimidine <=> ADP + 4-Amino-2-methyl-5-(phosphooxymethyl)pyrimidine (R03471, EC 2.7.1.49). Catalysed by hydroxymethylpyrimidine/phosphomethylpyrimidine kinase: A9C19_14750.
Step 3: 4-Amino-2-methyl-5-(phosphooxymethyl)pyrimidine <=> 4-Amino-5-hydroxymethyl-2-methylpyrimidine diphosphate. Reaction R04509 (A9C19_14750), as in step 7 of reaction sequence 18.
Step 4: 4-Amino-5-hydroxymethyl-2-methylpyrimidine diphosphate + 4-Methyl-5-(2-phosphooxyethyl)thiazole <=> Thiamin monophosphate. 4-Amino-5-hydroxymethyl-2-methylpyrimidine diphosphate + 4-Methyl-5-(2-phosphooxyethyl)thiazole <=> Diphosphate + Thiamin monophosphate (R03223, EC 2.5.1.3). Catalysed by thiamine-phosphate pyrophosphorylase: A9C19_14745.

## Reaction sequence 46
Step 1: UDP-N-acetyl-alpha-D-glucosamine <=> UDP-N-acetyl-2-amino-2-deoxy-D-glucuronate. UDP-N-acetyl-alpha-D-glucosamine + 2 NAD+ + H2O <=> UDP-N-acetyl-2-amino-2-deoxy-D-glucuronate + 2 NADH + 2 H+ (R00421, EC 1.1.1.136). Catalysed by UDP-N-acetyl-D-glucosamine/UDP-N-acetyl-D-galactosamine dehydrogenase: A9C19_01060.
Step 2: UDP-N-acetyl-2-amino-2-deoxy-D-glucuronate <=> UDP-N-acetyl-D-galactosaminuronic acid (R08706, EC 5.1.3.45). Catalysed by UDP-N-acetylglucosamine/UDP-N-acetyl-alpha-D-glucosaminouronate 4-epimerase: A9C19_01065.
Step 3: From the substrate of step 1: UDP-N-acetyl-alpha-D-glucosamine <=> UDP-N-acetyl-D-galactosamine (R00418, EC 5.1.3.7). Catalysed by UDP-N-acetylglucosamine/UDP-N-acetyl-alpha-D-glucosaminouronate 4-epimerase: A9C19_01065.
Step 4: UDP-N-acetyl-D-galactosamine <=> UDP-N-acetyl-D-galactosaminuronic acid. UDP-N-acetyl-D-galactosamine + 2 NAD+ + H2O <=> UDP-N-acetyl-D-galactosaminuronic acid + 2 NADH + 2 H+ (R06894, EC 1.1.1.-). Catalysed by UDP-N-acetyl-D-glucosamine/UDP-N-acetyl-D-galactosamine dehydrogenase: A9C19_01060.

## Reaction sequence 47
Step 1: 3-Phospho-D-glycerate <=> 3-Phosphonooxypyruvate. 3-Phospho-D-glycerate + NAD+ <=> 3-Phosphonooxypyruvate + NADH + H+ (R01513, EC 1.1.1.95). Catalysed by D-3-phosphoglycerate dehydrogenase / 2-oxoglutarate reductase: A9C19_09100.
Step 2: 3-Phosphonooxypyruvate <=> O-Phospho-L-serine. O-Phospho-L-serine + 2-Oxoglutarate <=> 3-Phosphonooxypyruvate + L-Glutamate (R04173, EC 2.6.1.52). Catalysed by phosphoserine aminotransferase: A9C19_15570.
Step 3: O-Phospho-L-serine <=> L-Serine. O-Phospho-L-serine + H2O <=> L-Serine + Orthophosphate (R00582, EC 3.1.3.3). Catalysed by phosphoserine phosphatase: A9C19_08570.

## Reaction sequence 48
Step 1: Dimethylallyl diphosphate + Isopentenyl diphosphate <=> Geranyl diphosphate. Dimethylallyl diphosphate + Isopentenyl diphosphate <=> Diphosphate + Geranyl diphosphate (R01658, EC 2.5.1.1). Catalysed by geranylgeranyl diphosphate synthase, type II: A9C19_06680.
Step 2: Geranyl diphosphate + Isopentenyl diphosphate <=> trans,trans-Farnesyl diphosphate. Geranyl diphosphate + Isopentenyl diphosphate <=> Diphosphate + trans,trans-Farnesyl diphosphate (R02003, EC 2.5.1.10). Catalysed by geranylgeranyl diphosphate synthase, type II: A9C19_06680.
Step 3: trans,trans-Farnesyl diphosphate + Isopentenyl diphosphate <=> Geranylgeranyl diphosphate. trans,trans-Farnesyl diphosphate + Isopentenyl diphosphate <=> Diphosphate + Geranylgeranyl diphosphate (R02061, EC 2.5.1.29). Catalysed by geranylgeranyl diphosphate synthase, type II: A9C19_06680.

## Reaction sequence 49
Step 1: L-Glutamate <=> L-Glutamyl 5-phosphate. ATP + L-Glutamate <=> ADP + L-Glutamyl 5-phosphate (R00239, EC 2.7.2.11). Catalysed by glutamate 5-kinase: A9C19_13060, A9C19_13925.
Step 2: L-Glutamyl 5-phosphate <=> L-Glutamate 5-semialdehyde. L-Glutamate 5-semialdehyde + Orthophosphate + NADP+ <=> L-Glutamyl 5-phosphate + NADPH + H+ (R03313, EC 1.2.1.41). Catalysed by glutamate-5-semialdehyde dehydrogenase: A9C19_13055, A9C19_13920.
Step 3: L-Glutamate 5-semialdehyde <=> (S)-1-Pyrroline-5-carboxylate. L-Glutamate 5-semialdehyde <=> (S)-1-Pyrroline-5-carboxylate + H2O (R03314). Non-enzymatic.
Step 4: (S)-1-Pyrroline-5-carboxylate <=> L-Proline. Reaction R01251 (A9C19_06975, A9C19_08365, A9C19_13065), as in step 3 of reaction sequence 44.

## Reaction sequence 50
Step 1: Pyruvate + Thiamin diphosphate => 2-(alpha-Hydroxyethyl)thiamine diphosphate. Pyruvate + Thiamin diphosphate <=> 2-(alpha-Hydroxyethyl)thiamine diphosphate + CO2 (R00014, EC 1.2.4.1, 2.2.1.6). Catalysed by pyruvate dehydrogenase E1 component subunit alpha: A9C19_12005; pyruvate dehydrogenase E1 component subunit beta: A9C19_12000; acetolactate synthase I/II/III large subunit: A9C19_05205, A9C19_12960; acetolactate synthase I/III small subunit: A9C19_05210.
Step 2: 2-(alpha-Hydroxyethyl)thiamine diphosphate + Enzyme N6-(lipoyl)lysine <=> [Dihydrolipoyllysine-residue acetyltransferase] S-acetyldihydrolipoyllysine + Thiamin diphosphate (R03270, EC 1.2.4.1). Catalysed by pyruvate dehydrogenase E1 component subunit alpha: A9C19_12005; pyruvate dehydrogenase E1 component subunit beta: A9C19_12000.
Step 3: [Dihydrolipoyllysine-residue acetyltransferase] S-acetyldihydrolipoyllysine => Acetyl-CoA + Enzyme N6-(dihydrolipoyl)lysine. Acetyl-CoA + Enzyme N6-(dihydrolipoyl)lysine <=> CoA + [Dihydrolipoyllysine-residue acetyltransferase] S-acetyldihydrolipoyllysine (R02569, EC 2.3.1.12). Catalysed by pyruvate dehydrogenase E2 component (dihydrolipoyllysine-residue acetyltransferase): A9C19_11995.
* Alternative to steps 1-3: Pyruvate <=> Acetyl-CoA. Pyruvate + CoA + NAD+ <=> Acetyl-CoA + CO2 + NADH + H+ (R00209, EC 1.2.1.104). Catalysed by pyruvate dehydrogenase E1 component subunit alpha: A9C19_12005; pyruvate dehydrogenase E1 component subunit beta: A9C19_12000; dihydrolipoyl dehydrogenase: A9C19_06760, A9C19_11990; pyruvate dehydrogenase E2 component (dihydrolipoyllysine-residue acetyltransferase): A9C19_11995. Alternatively: 2 Reduced ferredoxin + Acetyl-CoA + CO2 + 2 H+ <=> 2 Oxidized ferredoxin + Pyruvate + CoA (R01196, EC 1.2.7.11). Catalysed by 2-oxoglutarate/2-oxoacid ferredoxin oxidoreductase subunit alpha: A9C19_10700; 2-oxoglutarate/2-oxoacid ferredoxin oxidoreductase subunit beta: A9C19_10695.
Step 4: Enzyme N6-(dihydrolipoyl)lysine <=> Enzyme N6-(lipoyl)lysine. Reaction R07618 (A9C19_06760, A9C19_11990), as in step 6 of reaction sequence 3.

## Reaction sequence 51
Step 1: Phosphatidylethanolamine <=> Phosphatidyl-N-methylethanolamine. S-Adenosyl-L-methionine + Phosphatidylethanolamine <=> S-Adenosyl-L-homocysteine + Phosphatidyl-N-methylethanolamine (R02056, EC 2.1.1.17). Catalysed by phosphatidylethanolamine/phosphatidyl-N-methylethanolamine N-methyltransferase: A9C19_11850.
Step 2: Phosphatidyl-N-methylethanolamine <=> Phosphatidyl-N-dimethylethanolamine. S-Adenosyl-L-methionine + Phosphatidyl-N-methylethanolamine <=> S-Adenosyl-L-homocysteine + Phosphatidyl-N-dimethylethanolamine (R03424, EC 2.1.1.71). Catalysed by phosphatidylethanolamine/phosphatidyl-N-methylethanolamine N-methyltransferase: A9C19_11850.
Step 3: Phosphatidyl-N-dimethylethanolamine <=> Phosphatidylcholine. S-Adenosyl-L-methionine + Phosphatidyl-N-dimethylethanolamine <=> S-Adenosyl-L-homocysteine + Phosphatidylcholine (R01320, EC 2.1.1.71). Catalysed by phosphatidylethanolamine/phosphatidyl-N-methylethanolamine N-methyltransferase: A9C19_11850.

## Reaction sequence 52
Step 1: Carbamoyl phosphate + L-Ornithine <=> L-Citrulline. Carbamoyl phosphate + L-Ornithine <=> Orthophosphate + L-Citrulline (R01398, EC 2.1.3.3). Catalysed by ornithine carbamoyltransferase: A9C19_14980.
Step 2: L-Citrulline + L-Aspartate <=> N-(L-Arginino)succinate. ATP + L-Citrulline + L-Aspartate <=> AMP + Diphosphate + N-(L-Arginino)succinate (R01954, EC 6.3.4.5). Catalysed by argininosuccinate synthase: A9C19_04660.
Step 3: N-(L-Arginino)succinate <=> L-Arginine + Fumarate. N-(L-Arginino)succinate <=> Fumarate + L-Arginine (R01086, EC 4.3.2.1). Catalysed by argininosuccinate lyase: A9C19_04665.

## Reaction sequence 53
Step 1: Octanoyl-[acp] <=> [Glycine cleavage system H]-N6-octanoyl-L-lysine. Octanoyl-[acp] + Glycine cleavage system H <=> [Glycine cleavage system H]-N6-octanoyl-L-lysine + Acyl-carrier protein (R12428, EC 2.3.1.181). Catalysed by lipoyl(octanoyl) transferase: A9C19_06495.
Step 2: [Glycine cleavage system H]-N6-octanoyl-L-lysine <=> Dihydrolipoylprotein. [Glycine cleavage system H]-N6-octanoyl-L-lysine + [Fe-S] cluster scaffold protein carrying a [4Fe-4S]2+ cluster + 2 S-Adenosyl-L-methionine + 2 Reduced [2Fe-2S] ferredoxin + 8 H+ <=> Dihydrolipoylprotein + [Fe-S] cluster scaffold protein + 2 Hydrogen sulfide + 4 Fe2+ + 2 L-Methionine + 2 5'-Deoxyadenosine + 2 Oxidized [2Fe-2S] ferredoxin (R12424, EC 2.8.1.8). Catalysed by lipoyl synthase: A9C19_02940.
Step 3: Dihydrolipoylprotein <=> Enzyme N6-(dihydrolipoyl)lysine. Dihydrolipoylprotein + Lipoyl-carrier protein E2 <=> Glycine cleavage system H + Enzyme N6-(dihydrolipoyl)lysine (R12432, EC 2.3.1.204). Catalysed by lipoyl-[GcvH]:protein N-lipoyltransferase: A9C19_00355.

## Reaction sequence 54
Step 1: L-Serine <=> O-Acetyl-L-serine. L-Serine + Acetyl-CoA <=> O-Acetyl-L-serine + CoA (R00586, EC 2.3.1.30). Catalysed by serine O-acetyltransferase: A9C19_19355.
Step 2: O-Acetyl-L-serine + Hydrogen sulfide <=> L-Cysteine. O-Acetyl-L-serine + Hydrogen sulfide <=> L-Cysteine + Acetate (R00897, EC 2.5.1.47). Catalysed by cysteine synthase: A9C19_04375, A9C19_19535.

## Reaction sequence 55
Step 1: Acetyl-CoA <=> Acetyl phosphate. Acetyl-CoA + Orthophosphate <=> CoA + Acetyl phosphate (R00230, EC 2.3.1.8). Catalysed by phosphate acetyltransferase: A9C19_00350.
Step 2: Acetyl phosphate <=> Acetate. ATP + Acetate <=> ADP + Acetyl phosphate (R00315, EC 2.7.2.1). Catalysed by acetate kinase: A9C19_04630.

## Reaction sequence 56
Step 1: Uroporphyrinogen III <=> Precorrin 2. Reaction R03194 (A9C19_10115, A9C19_11430), as in step 6 of reaction sequence 20.
Step 2: Precorrin 2 <=> Sirohydrochlorin. Reaction R03947 (A9C19_11420), as in step 7 of reaction sequence 20.
Step 3: Sirohydrochlorin <=> Cobalt-sirohydrochlorin. Sirohydrochlorin + Cobalt ion <=> Cobalt-sirohydrochlorin + 2 H+ (R05807, EC 4.99.1.3). Catalysed by sirohydrochlorin cobaltochelatase: A9C19_10065.
Step 4: Cobalt-sirohydrochlorin <=> Cobalt-factor III. Cobalt-sirohydrochlorin + S-Adenosyl-L-methionine <=> Cobalt-factor III + S-Adenosyl-L-homocysteine (R05808, EC 2.1.1.151). Catalysed by precorrin-2/cobalt-factor-2 C20-methyltransferase: A9C19_10090.
Step 5: Cobalt-factor III <=> Cobalt-precorrin 4. S-Adenosyl-L-methionine + Cobalt-factor III + Reduced acceptor <=> S-Adenosyl-L-homocysteine + Cobalt-precorrin 4 + Acceptor (R11580, EC 2.1.1.272). Catalysed by cobalt-factor III methyltransferase: A9C19_10060.
Step 6: Cobalt-precorrin 4 <=> Cobalt-precorrin 5A. Cobalt-precorrin 4 + S-Adenosyl-L-methionine <=> Cobalt-precorrin 5A + S-Adenosyl-L-homocysteine (R05810, EC 2.1.1.271). Catalysed by precorrin-4/cobalt-precorrin-4 C11-methyltransferase: A9C19_10095.
Step 7: Cobalt-precorrin 5A <=> Cobalt-precorrin 5B. Cobalt-precorrin 5A + H2O <=> Cobalt-precorrin 5B + Acetaldehyde (R07772, EC 3.7.1.12). Catalysed by cobalt-precorrin 5A hydrolase: A9C19_10100.
Step 8: Cobalt-precorrin 5B <=> Cobalt-precorrin 6. Cobalt-precorrin 5B + S-Adenosyl-L-methionine <=> Cobalt-precorrin 6 + S-Adenosyl-L-homocysteine (R07773, EC 2.1.1.195). Catalysed by cobalt-precorrin-5B (C1)-methyltransferase: A9C19_10080.
Step 9: Cobalt-precorrin 6 <=> Cobalt-dihydro-precorrin 6. Cobalt-precorrin 6 + NADH + H+ <=> Cobalt-dihydro-precorrin 6 + NAD+ (R05812, EC 1.3.1.106). Catalysed by precorrin-6A/cobalt-precorrin-6A reductase: A9C19_10070.
Step 10: Cobalt-dihydro-precorrin 6 <=> Cobalt-precorrin 7. Cobalt-dihydro-precorrin 6 + S-Adenosyl-L-methionine <=> Cobalt-precorrin 7 + S-Adenosyl-L-homocysteine + CO2 (R07774, EC 2.1.1.196). Catalysed by precorrin-6B C5,15-methyltransferase / cobalt-precorrin-6B C5,C15-methyltransferase: A9C19_10085.
Step 11: Cobalt-precorrin 7 <=> Cobalt-precorrin 8. Cobalt-precorrin 7 + S-Adenosyl-L-methionine <=> Cobalt-precorrin 8 + S-Adenosyl-L-homocysteine (R07775, EC 2.1.1.289). Catalysed by precorrin-6B C5,15-methyltransferase / cobalt-precorrin-6B C5,C15-methyltransferase: A9C19_10085.
Step 12: Cobalt-precorrin 8 <=> Cobyrinate (R05814, EC 5.4.99.60). Catalysed by precorrin-8X/cobalt-precorrin-8 methylmutase: A9C19_10075.
Step 13: Cobyrinate <=> Cob(II)yrinate a,c diamide. Cobyrinate + 2 L-Glutamine + 2 ATP + 2 H2O <=> Cob(II)yrinate a,c diamide + 2 L-Glutamate + 2 ADP + 2 Orthophosphate (R05815, EC 6.3.5.11). Catalysed by cobyrinic acid a,c-diamide synthase: A9C19_10105.

## Reaction sequence 57 (genes listed for only part of it)
Step 1: beta-D-Glucose 6-phosphate <=> D-Glucono-1,5-lactone 6-phosphate. Reaction R02736 (A9C19_06955), as in step 1 of reaction sequence 30. Alternatively: Reaction R10907 (A9C19_06955), as in step 1 of reaction sequence 30.
Step 2: D-Glucono-1,5-lactone 6-phosphate <=> 6-Phospho-D-gluconate. Reaction R02035 (A9C19_13570), as in step 2 of reaction sequence 30.
Step 3: 6-Phospho-D-gluconate <=> D-Ribulose 5-phosphate. Reaction R01528 (A9C19_06950, A9C19_08885, A9C19_14295), as in step 3 of reaction sequence 30. Alternatively: Reaction R10221 (A9C19_06950, A9C19_08885, A9C19_14295), as in step 3 of reaction sequence 30.
Step 4: D-Ribulose 5-phosphate <=> D-Xylulose 5-phosphate (R01529, EC 5.1.3.1). Catalysed by ribulose-phosphate 3-epimerase: A9C19_11330.
Step 5: From the product of step 3: D-Ribulose 5-phosphate <=> D-Ribose 5-phosphate. D-Ribose 5-phosphate <=> D-Ribulose 5-phosphate (R01056, EC 5.3.1.6). Catalysed by ribose 5-phosphate isomerase B: A9C19_00670.
Step 6: D-Ribose 5-phosphate + D-Xylulose 5-phosphate <=> Sedoheptulose 7-phosphate + D-Glyceraldehyde 3-phosphate. Sedoheptulose 7-phosphate + D-Glyceraldehyde 3-phosphate <=> D-Ribose 5-phosphate + D-Xylulose 5-phosphate (R01641, EC 2.2.1.1). Catalysed by transketolase: A9C19_02565.
Step 7: Sedoheptulose 7-phosphate + D-Glyceraldehyde 3-phosphate <=> D-Erythrose 4-phosphate + D-Fructose 6-phosphate. Reaction R08575. No gene is listed for this step.
Step 8: D-Erythrose 4-phosphate + D-Xylulose 5-phosphate <=> D-Fructose 6-phosphate + D-Glyceraldehyde 3-phosphate. D-Fructose 6-phosphate + D-Glyceraldehyde 3-phosphate <=> D-Erythrose 4-phosphate + D-Xylulose 5-phosphate (R01067, EC 2.2.1.1). Catalysed by transketolase: A9C19_02565.
Step 9: D-Fructose 6-phosphate <=> alpha-D-Glucose 6-phosphate. Reaction R13199 (A9C19_03420), as in step 2 of reaction sequence 8.
Step 10: alpha-D-Glucose 6-phosphate <=> beta-D-Glucose 6-phosphate (R02739, EC 5.3.1.9). Catalysed by glucose-6-phosphate isomerase: A9C19_03420.

## Reaction sequence 58 (genes listed for only part of it)
Step 1: Acetyl-CoA <=> Pyruvate. Reaction R01196 (A9C19_10700, A9C19_10695), as in the alternative to steps 1-3 of reaction sequence 50.
Step 2: Pyruvate <=> Phosphoenolpyruvate. ATP + Pyruvate + Orthophosphate <=> AMP + Phosphoenolpyruvate + Diphosphate (R00206, EC 2.7.9.1). Catalysed by pyruvate, orthophosphate dikinase: A9C19_02005.
Step 3: Phosphoenolpyruvate <=> Oxaloacetate. Orthophosphate + Oxaloacetate <=> H2O + Phosphoenolpyruvate + CO2 (R00345, EC 4.1.1.31). Catalysed by phosphoenolpyruvate carboxylase: A9C19_13865.
Step 4: Oxaloacetate <=> (S)-Malate. Reaction R00342 (A9C19_04780), as in step 10 of reaction sequence 3.
Step 5: (S)-Malate <=> Fumarate. Reaction R01082 (A9C19_17260, A9C19_02665), as in step 9 of reaction sequence 3.
Step 6: Fumarate <=> Succinate. Reaction R02164 (A9C19_05020, A9C19_05025, A9C19_05015), as in step 8 of reaction sequence 3.
Step 7: Succinate <=> Succinyl-CoA. Reaction R00405 (A9C19_11175, A9C19_11180), as in step 7 of reaction sequence 3.
Step 8: Succinyl-CoA <=> 2-Oxoglutarate. Reaction R01197 (A9C19_10700, A9C19_10695), as in the alternative to steps 4-5 of reaction sequence 3.
Step 9: 2-Oxoglutarate <=> Isocitrate. Reaction R00267 (A9C19_04775), as in step 3 of reaction sequence 3.
Step 10: Isocitrate <=> cis-Aconitate. Reaction R01900 (A9C19_10280), as in step 2 of reaction sequence 3.
Step 11: cis-Aconitate <=> Citrate. Reaction R01325 (A9C19_10280), as in step 2 of reaction sequence 3.
Step 12: Citrate <=> (3S)-Citryl-CoA. Reaction R01322. No gene is listed for this step.
Step 13: (3S)-Citryl-CoA <=> Oxaloacetate + Acetyl-CoA. Reaction R00354. No gene is listed for this step.

## Reaction sequence 59
Step 1: L-Glutamate <=> L-Glutamyl-tRNA(Glu). tRNA(Glu) + L-Glutamate + ATP <=> L-Glutamyl-tRNA(Glu) + Diphosphate + AMP (R05578, EC 6.1.1.24). Catalysed by nondiscriminating glutamyl-tRNA synthetase: A9C19_19360.
Step 2: L-Glutamyl-tRNA(Glu) <=> (S)-4-Amino-5-oxopentanoate. Reaction R04109 (A9C19_05280), as in step 1 of reaction sequence 17.
Step 3: (S)-4-Amino-5-oxopentanoate <=> 5-Aminolevulinate. Reaction R02272 (A9C19_05305, A9C19_16730), as in step 2 of reaction sequence 17.
Step 4: 5-Aminolevulinate <=> Porphobilinogen. Reaction R00036 (A9C19_05300), as in step 3 of reaction sequence 17.
Step 5: Porphobilinogen <=> Hydroxymethylbilane. Reaction R00084 (A9C19_05290), as in step 4 of reaction sequence 17.
Step 6: Hydroxymethylbilane <=> Uroporphyrinogen III. Reaction R03165 (A9C19_00155, A9C19_05295), as in step 5 of reaction sequence 17.
Step 7: Uroporphyrinogen III <=> Coproporphyrinogen III. Reaction R03197 (A9C19_15420), as in step 6 of reaction sequence 17.
Step 8: Coproporphyrinogen III <=> Protoporphyrinogen IX. Coproporphyrinogen III + 2 S-Adenosyl-L-methionine <=> Protoporphyrinogen IX + 2 CO2 + 2 L-Methionine + 2 5'-Deoxyadenosine (R06895, EC 1.3.98.3). Catalysed by oxygen-independent coproporphyrinogen III oxidase: A9C19_05950, A9C19_15725.
Step 9: Protoporphyrinogen IX <=> Protoporphyrin. Protoporphyrinogen IX + 3 Oxygen <=> Protoporphyrin + 3 Hydrogen peroxide (R03222, EC 1.3.3.4). Catalysed by protoporphyrinogen/coproporphyrinogen III oxidase: A9C19_03785.
Step 10: Protoporphyrin <=> Heme. Protoporphyrin + Fe2+ <=> Heme + 2 H+ (R00310, EC 4.98.1.1). Catalysed by protoporphyrin/coproporphyrin ferrochelatase: A9C19_15415.

## Reaction sequence 60 (genes listed for only part of it)
Step 1: L-Aspartate <=> 4-Phospho-L-aspartate. Reaction R00480 (A9C19_05005, A9C19_10825, A9C19_17555), as in step 1 of reaction sequence 10.
Step 2: 4-Phospho-L-aspartate <=> L-Aspartate 4-semialdehyde. Reaction R02291 (A9C19_10830), as in step 2 of reaction sequence 10.
Step 3: L-Aspartate 4-semialdehyde <=> (2S,4S)-4-Hydroxy-2,3,4,5-tetrahydrodipicolinate. Reaction R10147 (A9C19_10820), as in step 3 of reaction sequence 10.
Step 4: (2S,4S)-4-Hydroxy-2,3,4,5-tetrahydrodipicolinate <=> 2,3,4,5-Tetrahydrodipicolinate. Reaction R04198 (A9C19_07605), as in step 4 of reaction sequence 10. Alternatively: Reaction R04199 (A9C19_07605), as in step 4 of reaction sequence 10.
Step 5: 2,3,4,5-Tetrahydrodipicolinate <=> N-Succinyl-2-L-amino-6-oxoheptanedioate. Reaction R04365. No gene is listed for this step.
Step 6: N-Succinyl-2-L-amino-6-oxoheptanedioate <=> N-Succinyl-LL-2,6-diaminoheptanedioate. N-Succinyl-LL-2,6-diaminoheptanedioate + 2-Oxoglutarate <=> N-Succinyl-2-L-amino-6-oxoheptanedioate + L-Glutamate (R04475, EC 2.6.1.17). Catalysed by acetylornithine/N-succinyldiaminopimelate aminotransferase: A9C19_14995.
Step 7: N-Succinyl-LL-2,6-diaminoheptanedioate <=> LL-2,6-Diaminoheptanedioate. N-Succinyl-LL-2,6-diaminoheptanedioate + H2O <=> Succinate + LL-2,6-Diaminoheptanedioate (R02734, EC 3.5.1.18). Catalysed by succinyl-diaminopimelate desuccinylase: A9C19_04365.
Step 8: LL-2,6-Diaminoheptanedioate <=> meso-2,6-Diaminoheptanedioate. Reaction R02735 (A9C19_03090), as in step 8 of reaction sequence 10.
Step 9: meso-2,6-Diaminoheptanedioate <=> L-Lysine. Reaction R00451 (A9C19_07170), as in step 9 of reaction sequence 10.

## Reaction sequence 61 (genes listed for only part of it)
Step 1: Malonyl-[acyl-carrier protein] <=> Malonyl-[acp] methyl ester. Reaction R09543. No gene is listed for this step.
Step 2: Malonyl-[acp] methyl ester <=> 3-Ketoglutaryl-[acp] methyl ester. Malonyl-[acp] methyl ester + Malonyl-[acyl-carrier protein] <=> 3-Ketoglutaryl-[acp] methyl ester + CO2 + Acyl-carrier protein (R10115, EC 2.3.1.179). Catalysed by 3-oxoacyl-[acyl-carrier-protein] synthase II: A9C19_08745, A9C19_14930, A9C19_16385.
Step 3: 3-Ketoglutaryl-[acp] methyl ester <=> 3-Hydroxyglutaryl-[acp] methyl ester. 3-Ketoglutaryl-[acp] methyl ester + NADPH + H+ <=> 3-Hydroxyglutaryl-[acp] methyl ester + NADP+ (R10116, EC 1.1.1.100). Catalysed by 3-oxoacyl-[acyl-carrier protein] reductase: A9C19_03730, fabG, A9C19_09425, A9C19_09930, A9C19_11270, A9C19_12550, A9C19_16915.
Step 4: 3-Hydroxyglutaryl-[acp] methyl ester <=> Enoylglutaryl-[acp] methyl ester. 3-Hydroxyglutaryl-[acp] methyl ester <=> Enoylglutaryl-[acp] methyl ester + H2O (R10117, EC 4.2.1.59). Catalysed by 3-hydroxyacyl-[acyl-carrier-protein] dehydratase: A9C19_00860, A9C19_16695.
Step 5: Enoylglutaryl-[acp] methyl ester <=> Glutaryl-[acp] methyl ester. Enoylglutaryl-[acp] methyl ester + NADPH + H+ <=> Glutaryl-[acp] methyl ester + NADP+ (R10118, EC 1.3.1.10). Catalysed by enoyl-[acyl-carrier protein] reductase I: A9C19_14740.
Step 6: Glutaryl-[acp] methyl ester <=> 3-Ketopimeloyl-[acp] methyl ester. Glutaryl-[acp] methyl ester + Malonyl-[acyl-carrier protein] <=> 3-Ketopimeloyl-[acp] methyl ester + CO2 + Acyl-carrier protein (R10119, EC 2.3.1.179). Catalysed by 3-oxoacyl-[acyl-carrier-protein] synthase II: A9C19_08745, A9C19_14930, A9C19_16385.
Step 7: 3-Ketopimeloyl-[acp] methyl ester <=> 3-Hydroxypimeloyl-[acp] methyl ester. 3-Ketopimeloyl-[acp] methyl ester + NADPH + H+ <=> 3-Hydroxypimeloyl-[acp] methyl ester + NADP+ (R10120, EC 1.1.1.100). Catalysed by 3-oxoacyl-[acyl-carrier protein] reductase: A9C19_03730, fabG, A9C19_09425, A9C19_09930, A9C19_11270, A9C19_12550, A9C19_16915.
Step 8: 3-Hydroxypimeloyl-[acp] methyl ester <=> Enoylpimeloyl-[acp] methyl ester. 3-Hydroxypimeloyl-[acp] methyl ester <=> Enoylpimeloyl-[acp] methyl ester + H2O (R10121, EC 4.2.1.59). Catalysed by 3-hydroxyacyl-[acyl-carrier-protein] dehydratase: A9C19_00860, A9C19_16695.
Step 9: Enoylpimeloyl-[acp] methyl ester <=> Pimeloyl-[acyl-carrier protein] methyl ester. Enoylpimeloyl-[acp] methyl ester + NADPH + H+ <=> Pimeloyl-[acyl-carrier protein] methyl ester + NADP+ (R10122, EC 1.3.1.10). Catalysed by enoyl-[acyl-carrier protein] reductase I: A9C19_14740.
Step 10: Pimeloyl-[acyl-carrier protein] methyl ester <=> Pimeloyl-[acyl-carrier protein]. Reaction R09725. No gene is listed for this step.

## Reaction sequence 62 (genes listed for only part of it)
Step 1: L-Leucine <=> 4-Methyl-2-oxopentanoate. L-Leucine + 2-Oxoglutarate <=> 4-Methyl-2-oxopentanoate + L-Glutamate (R01090, EC 2.6.1.42). Catalysed by branched-chain amino acid aminotransferase: A9C19_05200, A9C19_08545.
Step 2: 4-Methyl-2-oxopentanoate + Enzyme N6-(lipoyl)lysine => [Dihydrolipoyllysine-residue (2-methylpropanoyl)transferase] S-(3-methylbutanoyl)dihydrolipoyllysine. 4-Methyl-2-oxopentanoate + Thiamin diphosphate <=> 3-Methyl-1-hydroxybutyl-ThPP + CO2 (R07601, EC 1.2.4.4). Catalysed by 2-oxoisovalerate dehydrogenase E1 component subunit alpha: A9C19_06765; 2-oxoisovalerate dehydrogenase E1 component subunit beta: A9C19_06770. Then: 3-Methyl-1-hydroxybutyl-ThPP + Enzyme N6-(lipoyl)lysine <=> [Dihydrolipoyllysine-residue (2-methylpropanoyl)transferase] S-(3-methylbutanoyl)dihydrolipoyllysine + Thiamin diphosphate (R07602, EC 1.2.4.4). Catalysed by 2-oxoisovalerate dehydrogenase E1 component subunit alpha: A9C19_06765; 2-oxoisovalerate dehydrogenase E1 component subunit beta: A9C19_06770.
Step 3: [Dihydrolipoyllysine-residue (2-methylpropanoyl)transferase] S-(3-methylbutanoyl)dihydrolipoyllysine <=> 3-Methylbutanoyl-CoA + Enzyme N6-(dihydrolipoyl)lysine. 3-Methylbutanoyl-CoA + Enzyme N6-(dihydrolipoyl)lysine <=> CoA + [Dihydrolipoyllysine-residue (2-methylpropanoyl)transferase] S-(3-methylbutanoyl)dihydrolipoyllysine (R04097, EC 2.3.1.168). Catalysed by 2-oxoisovalerate dehydrogenase E2 component (dihydrolipoyl transacylase): A9C19_06775.
Step 4: Enzyme N6-(dihydrolipoyl)lysine <=> Enzyme N6-(lipoyl)lysine. Reaction R07618 (A9C19_06760, A9C19_11990), as in step 6 of reaction sequence 3.
Step 5: From the product of step 3: 3-Methylbutanoyl-CoA <=> 3-Methylcrotonyl-CoA. 3-Methylbutanoyl-CoA + FAD <=> 3-Methylcrotonyl-CoA + FADH2 (R04095, EC 1.3.8.7). Catalysed by acyl-CoA dehydrogenase: A9C19_12520.
Step 6: 3-Methylcrotonyl-CoA <=> 3-Methylglutaconyl-CoA. Reaction R04138. No gene is listed for this step.
Step 7: 3-Methylglutaconyl-CoA <=> (S)-3-Hydroxy-3-methylglutaryl-CoA. Reaction R02085. No gene is listed for this step.
Step 8: (S)-3-Hydroxy-3-methylglutaryl-CoA <=> Acetoacetate. (S)-3-Hydroxy-3-methylglutaryl-CoA <=> Acetyl-CoA + Acetoacetate (R01360, EC 4.1.3.4). Catalysed by hydroxymethylglutaryl-CoA lyase: A9C19_08840.

## Reaction sequence 63 (genes listed for only part of it)
Step 1: Uroporphyrinogen III <=> Precorrin 2. Reaction R03194 (A9C19_10115, A9C19_11430), as in step 6 of reaction sequence 20.
Step 2: Precorrin 2 <=> Precorrin 3A. S-Adenosyl-L-methionine + Precorrin 2 <=> S-Adenosyl-L-homocysteine + Precorrin 3A + H+ (R03948, EC 2.1.1.130). Catalysed by precorrin-2/cobalt-factor-2 C20-methyltransferase: A9C19_10090.
Step 3: Precorrin 3A <=> Precorrin 3B. Reaction R05217. No gene is listed for this step.
Step 4: Precorrin 3B <=> Precorrin 4. Reaction R05180. No gene is listed for this step.
Step 5: Precorrin 4 <=> Precorrin 5. S-Adenosyl-L-methionine + Precorrin 4 <=> S-Adenosyl-L-homocysteine + Precorrin 5 (R05181, EC 2.1.1.133). Catalysed by precorrin-4/cobalt-precorrin-4 C11-methyltransferase: A9C19_10095.
Step 6: Precorrin 5 <=> Precorrin 6X. Reaction R05219. No gene is listed for this step.
Step 7: Precorrin 6X <=> Precorrin 6Y. Precorrin 6Y + NADP+ <=> Precorrin 6X + NADPH + H+ (R05150, EC 1.3.1.54). Catalysed by precorrin-6A/cobalt-precorrin-6A reductase: A9C19_10070.
Step 8: Precorrin 6Y <=> Precorrin 8X. 2 S-Adenosyl-L-methionine + Precorrin 6Y <=> 2 S-Adenosyl-L-homocysteine + Precorrin 8X + CO2 (R05149, EC 2.1.1.132). Catalysed by precorrin-6B C5,15-methyltransferase / cobalt-precorrin-6B C5,C15-methyltransferase: A9C19_10085.
Step 9: Precorrin 8X <=> Hydrogenobyrinate (R05177, EC 5.4.99.61). Catalysed by precorrin-8X/cobalt-precorrin-8 methylmutase: A9C19_10075.

The pathway described above: Metabolic pathways - Bacillus weihaiensis
KEGG pathway bwh01100
